lane122s000518_bin.1.p (franciscozorrilla/soil_auxo): Central Metabolism
Organism: an organism or community that the file does not name
3 reactions and 4 genes.
The model file names no subsystems; reactions are grouped by the subsystem or pathway that their identifiers have in BiGG, VMH, KEGG or MetaCyc, so a group may be only a fragment of its pathway.

1. Isobutyryl-CoA mutase, EC 5.4.99.13
   Butanoyl-CoA ⇌ Isobutyryl-CoA  (cytosol)

2. Inositol 2-dehydrogenase, EC 1.1.1.18
   Myo-Inositol + NAD+ → 2-Inosose + H+ + NADH  (cytosol)
   Genes: NODE_18_length_115618_cov_124_087675_93 or NODE_1_length_588375_cov_128_804852_408 or NODE_32_length_17577_cov_138_458743_11

3. 3-oxoacid CoA-transferase (Succinyl-CoA: acetoacetate), EC 2.8.3.5
   Acetoacetate + Succinyl-CoA ⇌ Acetoacetyl-CoA + Succinate  (cytosol)
   Genes: NODE_13_length_166514_cov_121_423716_57